A KEGG organism pathway
Organism: Salmonella enterica subsp. enterica serovar Newport SL254 (Prokaryotes > Bacteria > Enterobacteria > Salmonella)
Derived from the reference map by orthology, which does not show that the pathway is active here.

## Reaction sequence 1
1. D-Erythrose 4-phosphate <=> 4-Phospho-D-erythronate. D-Erythrose 4-phosphate + NAD+ + H2O <=> 4-Phospho-D-erythronate + NADH + H+ (R01825, EC 1.2.1.72). Catalysed by D-erythrose 4-phosphate dehydrogenase: epd (SNSL254_A3310).
2. 4-Phospho-D-erythronate <=> 2-Oxo-3-hydroxy-4-phosphobutanoate. 4-Phospho-D-erythronate + NAD+ <=> 2-Oxo-3-hydroxy-4-phosphobutanoate + NADH + H+ (R04210, EC 1.1.1.290). Catalysed by erythronate-4-phosphate dehydrogenase: pdxB (SNSL254_A2558).
3. 2-Oxo-3-hydroxy-4-phosphobutanoate <=> O-Phospho-4-hydroxy-L-threonine. O-Phospho-4-hydroxy-L-threonine + 2-Oxoglutarate <=> 2-Oxo-3-hydroxy-4-phosphobutanoate + L-Glutamate (R05085, EC 2.6.1.52). Catalysed by phosphoserine aminotransferase: serC (SNSL254_A1010).
4. O-Phospho-4-hydroxy-L-threonine => 2-Amino-3-oxo-4-phosphonooxybutyrate. O-Phospho-4-hydroxy-L-threonine + NAD+ <=> 2-Amino-3-oxo-4-phosphonooxybutyrate + NADH + H+ (R05681, EC 1.1.1.262). Catalysed by 4-hydroxythreonine-4-phosphate dehydrogenase: pdxA (SNSL254_A0096).
5. 2-Amino-3-oxo-4-phosphonooxybutyrate => 3-Amino-2-oxopropyl phosphate. 2-Amino-3-oxo-4-phosphonooxybutyrate <=> 3-Amino-2-oxopropyl phosphate + CO2 (R07406, EC 1.1.1.262). Catalysed by 4-hydroxythreonine-4-phosphate dehydrogenase: pdxA.
6. 3-Amino-2-oxopropyl phosphate => Pyridoxine phosphate. 3-Amino-2-oxopropyl phosphate + 1-Deoxy-D-xylulose 5-phosphate <=> Pyridoxine phosphate + Orthophosphate + 2 H2O (R05838, EC 2.6.99.2). Catalysed by pyridoxine 5-phosphate synthase: pdxJ (SNSL254_A2781).
7. Pyridoxine phosphate => Pyridoxal phosphate. Pyridoxine phosphate + Oxygen <=> Hydrogen peroxide + Pyridoxal phosphate (R00278, EC 1.4.3.5). Catalysed by pyridoxamine 5'-phosphate oxidase: pdxH (SNSL254_A1558).

## Further reactions
- O-Phospho-4-hydroxy-L-threonine => 4-Hydroxy-L-threonine. O-Phospho-4-hydroxy-L-threonine + H2O <=> 4-Hydroxy-L-threonine + Orthophosphate (R05086, EC 4.2.3.1). Catalysed by threonine synthase: thrC (SNSL254_A0004).
- Pyridoxal => Pyridoxal phosphate. ATP + Pyridoxal <=> ADP + Pyridoxal phosphate (R00174, EC 2.7.1.35). Catalysed by pyridoxine kinase: SNSL254_A1560, SNSL254_A2629.
- Pyridoxine <=> Pyridoxal. Pyridoxine + Oxygen <=> Pyridoxal + Hydrogen peroxide (R01711, EC 1.4.3.5). Catalysed by pyridoxamine 5'-phosphate oxidase: pdxH.
- Pyridoxine => Pyridoxine phosphate. ATP + Pyridoxine <=> ADP + Pyridoxine phosphate (R01909, EC 2.7.1.35). Catalysed by pyridoxine kinase: SNSL254_A1560, SNSL254_A2629.
- Pyridoxamine phosphate => Pyridoxal phosphate. Pyridoxamine phosphate + H2O + Oxygen <=> Pyridoxal phosphate + Ammonia + Hydrogen peroxide (R00277, EC 1.4.3.5). Catalysed by pyridoxamine 5'-phosphate oxidase: pdxH.
- Pyridoxamine <=> Pyridoxal. Pyridoxamine + H2O + Oxygen <=> Pyridoxal + Ammonia + Hydrogen peroxide (R01710, EC 1.4.3.5). Catalysed by pyridoxamine 5'-phosphate oxidase: pdxH.
- Pyridoxamine => Pyridoxamine phosphate. ATP + Pyridoxamine <=> ADP + Pyridoxamine phosphate (R02493, EC 2.7.1.35). Catalysed by pyridoxine kinase: SNSL254_A1560, SNSL254_A2629.

The pathway described above: Vitamin B6 metabolism - Salmonella enterica subsp. enterica serovar Newport SL254
KEGG pathway see00750
Class: Metabolism > Metabolism of cofactors and vitamins

## Modules complete in this genome
- Pyridoxal phosphate biosynthesis, erythrose-4P => pyridoxal-P (M00124)
